Halomonas_elongata_ModelV4 (EnuhBlaise/Halomonas-elongata-Genome-Scale-Model), a genome-scale metabolic model of Halomonas elongata: subsystems with one or two reactions
The model file names no subsystems; reactions are grouped by the subsystem or pathway that their identifiers have in BiGG, VMH, KEGG or MetaCyc, so a group may be only a fragment of its pathway.

Benzoate degradation
- CoA + 3-Oxoadipyl-CoA -> Acetyl-CoA + Succinyl-CoA in the cytosol. 3-oxoadipyl-CoA thiolase (EC 2.3.1.174), encoded by fig_6666666_879901_peg_3162 or fig_6666666_879901_peg_3280.

Urea cycle and metabolism of amino groups
- 4-Aminobutanal + H2O + NADP+ -> 4-Aminobutanoate + 2 H+ + NADPH in the cytosol. 4-Aminobutyraldehyde:NAD+ oxidoreductase (EC 1.2.1.3), encoded by fig_6666666_879901_peg_1438 or fig_6666666_879901_peg_957.

Aminosugars metabolism
- N-Acetyl-D-glucosamine 6-phosphate <-> N-Acetyl-D-glucosamine 1-phosphate in the cytosol. Phosphoacetylglucosamine mutase (EC 5.4.2.3), no gene assigned.

Alternate Carbon, Butanediol Metabolism
- CoA + NAD+ + R Acetoin -> Acetaldehyde + Acetyl-CoA + H+ + NADH in the cytosol. Acetoin dehydrogenase, encoded by fig_6666666_879901_peg_563.

Purine metabolism (De novo)
- 5-amino-1-(5-phospho-D-ribosyl)imidazole + ATP + CO2 + H2O -> 5-amino-1-(5-phospho-D-ribosyl)imidazole-4-carboxylate + ADP + 2 H+ + Phosphate in the cytosol. Phosphoribosylaminoimidazole carboxylase  ATP dependent, encoded by fig_6666666_879901_peg_1233.

IMP Biosynthesis
- 5-amino-1-(5-phospho-D-ribosyl)imidazole + CO2 <-> 5-amino-1-(5-phospho-D-ribosyl)imidazole-4-carboxylate + H+ in the cytosol. Phosphoribosylaminoimidazole carboxylase (EC 4.1.1.21), encoded by fig_6666666_879901_peg_1232 and fig_6666666_879901_peg_1233.

Redox Metabolism
- Hydrogen peroxide + Methanol -> Formaldehyde + 2 H2O in the cytosol. Peroxidase (multiple substrates) (EC 1.11.1.7), encoded by fig_6666666_879901_peg_1253.
- Formaldehyde + H2O + NAD+ -> Formate + 2 H+ + NADH in the cytosol. Aldehyde dehydrogenase  formaldehyde  NAD (EC 1.2.1.46), encoded by fig_6666666_879901_peg_3013 or fig_6666666_879901_peg_4010 or fig_6666666_879901_peg_441 or fig_6666666_879901_peg_913.

Purine metabolism
- Allantoin [extracellular space] + H+ [extracellular space] <-> Allantoin [cytosol] + H+ [cytosol]. Allantoin transport in via proton symport, encoded by fig_6666666_879901_peg_1173 or fig_6666666_879901_peg_1174.

Alternate Carbon and Nitrogen source, Amines and Polyamines Metabolism
- Betaine aldehyde + H2O + NADP+ -> Glycine betaine + 2 H+ + NADPH in the cytosol. Betaine-aldehyde dehydrogenase (EC 1.2.1.8), encoded by fig_6666666_879901_peg_3736 or fig_6666666_879901_peg_580.
- H2O + Choline sulfate -> Choline + H+ + Sulfate in the cytosol. CHOLINE-SULFATASE-RXN (EC 3.1.6.6), encoded by fig_6666666_879901_peg_1189.

Other Amino Acid Metabolism
- Choline + NAD+ -> Betaine aldehyde + H+ + NADH in the cytosol. Choline dehydrogenase (EC 1.1.1.1), encoded by fig_6666666_879901_peg_3737.
- H+ + Ammonium hydroxide <-> H2O + Ammonium in the cytosol. NH4OH dissociation, no gene assigned.

Other function
- Choline + FAD -> Betaine aldehyde + FADH2 in the cytosol. Choline dehydrogenase  FAD dependent (EC 1.1.99.1), encoded by fig_6666666_879901_peg_1223.

Putative Transporters
- Cyanate [extracellular space] + H+ [extracellular space] -> Cyanate [cytosol] + H+ [cytosol]. Cyanate transport via proton symport, encoded by fig_6666666_879901_peg_376.

cyanophycin metabolism
- 2 H2O + Cyanophycin (multi-Larginyl-poli [L--aspartic acid]) polimer (n+2) -> L-Arginine + L-Aspartate + Cyanophycin (multi-Larginyl-poli [L--aspartic acid]) polimer (n) in the cytosol. Cyanophycinase, encoded by fig_6666666_879901_peg_923.
- L-Arginine + L-Aspartate + 2 ATP + Cyanophycin (multi-Larginyl-poli [L--aspartic acid]) polimer (n) -> 2 ADP + 2 H+ + 2 Phosphate + Cyanophycin (multi-Larginyl-poli [L--aspartic acid]) polimer (n+2) in the cytosol. Cyanophycin sinthetase, encoded by fig_6666666_879901_peg_922.

Pyrimidine metabolism
- CTP + H+ + H2O -> Ammonium + UTP in the cytosol. DCTP deaminase (EC 3.5.4.13), encoded by fig_6666666_879901_peg_34.

Pyrimidine catabolism
- 5,6-dihydrouracil + H2O -> H+ + N-Carbamoyl-beta-alanine in the cytosol. Dihydropyrimidinase (5,6-dihydrouracil) (EC 3.5.2.2), no gene assigned.
- 2 H+ + H2O + N-Carbamoyl-beta-alanine -> Beta-Alanine + CO2 + Ammonium in the cytosol. B-ureidopropionase (EC 3.5.1.6), encoded by fig_6666666_879901_peg_3226.

Riboflavin metabolism
- GTP + 3 H2O -> Formate + 2 H+ + Diphosphate + 2 5 Diamino 6 hydroxy 4 5 phosphoribosylamino pyrimidine in the cytosol. GTP cyclohydrolase II, encoded by fig_6666666_879901_peg_2754 or fig_6666666_879901_peg_2987 or fig_6666666_879901_peg_3985.
- H+ + H2O + 2 5 Diamino 6 hydroxy 4 5 phosphoribosylamino pyrimidine -> 5-Amino-6-(5'-phosphoribosylamino)uracil + Ammonium in the cytosol. Diaminohydroxyphosphoribosylaminopyrimidine deaminase, encoded by fig_6666666_879901_peg_2753.

Tetrahydrobiopterin
- H+ + NADH + 6,7-Dihydrobiopterin -> NAD+ + Tetrahydrobiopterin in the cytosol. 6,7-dihydropteridine reductase (EC 1.5.1.34), encoded by fig_6666666_879901_peg_1366.

Methane metabolism
- Formate + NAD+ -> CO2 + NADH in the cytosol. Formate dehydrogenase (EC 1.2.1.2), encoded by fig_6666666_879901_peg_2237 or fig_6666666_879901_peg_3696 or (fig_6666666_879901_peg_3693 and fig_6666666_879901_peg_3694 and fig_6666666_879901_peg_3695).

Iron uptake and metabolism
- 2 Flavodoxin semi oxidized + NADPH -> 2 Flavodoxin reduced + H+ + NADP+ in the cytosol. Flavodoxin reductase (NADPH), encoded by fig_6666666_879901_peg_2993.

Membrane bioenergetics
- FMN + H+ + NADPH -> NADP+ + Flavin mononucleotide reduced in the cytosol. FMN reductase  NADPH dependent, encoded by fig_6666666_879901_peg_1341.
- 2 H+ [cytosol] + Nitrate [cytosol] + Menaquinol 7 [cytosol] -> H2O [cytosol] + Nitrite [cytosol] + 2 H+ [extracellular space] + Menaquinone 7 [cytosol]. Nitrate reductase, encoded by fig_6666666_879901_peg_2113.

One carbon pool by folate
- 5,6,7,8-Tetrahydrofolate + S Aminomethyldihydrolipoylprotein -> 5,10-Methylenetetrahydrofolate + Ammonium + Dihydrolipolprotein in the cytosol. Glycine cleavage complex (EC 2.1.2.10), encoded by fig_6666666_879901_peg_3699.

Galactose metabolism
- H2O + Tryptophanyl-beta-D-glucuronide -> D-Glucuronate + H+ + L-Tryptophan in the cytosol. Beta-glucuronidase (tryptophanyl), no gene assigned.
- L-Tryptophan + UDP-D-glucuronate <-> UDP + Tryptophanyl-beta-D-glucuronide in the cytosol. Glucuronosyltransferase (tryptophanyl), no gene assigned.

Glutathione metabolism
- 2 Reduced glutathione + Hydrogen peroxide -> Oxidized glutathione + 2 H2O in the cytosol. Glutathione peridoxase (EC 1.11.1.9), encoded by fig_6666666_879901_peg_1392 or fig_6666666_879901_peg_2311.

Terpenoid backbone biosynthesis
- Hydroxymethylglutaryl CoA C27H39N7O20P3S -> Acetoacetate + Acetyl-CoA in the cytosol. Hydroxymethylglutaryl-CoA lyase (EC 4.1.3.4), encoded by fig_6666666_879901_peg_827 or fig_6666666_879901_peg_904.

Fatty acid elongation
- Acetyl-CoA + 20 H+ + 7 Malonyl-CoA + 14 NADPH -> 7 CO2 + 8 CoA + 6 H2O + Hexadecanoate (n-C16:0) + 14 NADP+ in the cytosol. B-ketoacyl synthetase (palmitate, n-C16:0) (EC 2.3.1.85), encoded by fig_6666666_879901_peg_897 or (fig_6666666_879901_peg_3264 and fig_6666666_879901_peg_897).

Channel-type facilitator
- Potassium [cytosol] + H+ [extracellular space] -> H+ [cytosol] + Potassium [extracellular space]. Potassium transport out via proton antiport, encoded by fig_6666666_879901_peg_1783 or fig_6666666_879901_peg_1787 or fig_6666666_879901_peg_1789 or fig_6666666_879901_peg_1790 or fig_6666666_879901_peg_1791 or fig_6666666_879901_peg_1794.

Anaplerotic Pathway
- Menaquinol 8 + 2 Pyruvate + Dihydrolipoyl carrier protein LarG <-> 2 D-Lactate + Menaquinone 8 + Lipoyl carrier protein LarG in the cytosol. Lactate dehydrogenase, encoded by fig_6666666_879901_peg_3206.

Starch and sucrose metabolism
- H2O + Maltose 6'-phosphate -> D-Glucose 6-phosphate + D-Glucose in the cytosol. Maltose 6  phosphate glucosidase (EC 3.2.1.122), no gene assigned.
- H2O + Maltose -> 2 D-Glucose in the cytosol. Alpha glucosidase (EC 3.2.1.20), encoded by fig_6666666_879901_peg_2649.

Fructose and mannose metabolism
- GTP + H+ + D-Mannose 1-phosphate -> GDP-D-mannose + Diphosphate in the cytosol. Mannose 1 phosphate guanylyltransferase (EC 2.7.7.13), encoded by fig_6666666_879901_peg_1814.
- NAD+ + D-Sorbitol -> D-Fructose + H+ + NADH in the cytosol. D sorbitol dehydrogenase  D fructose producing (EC 1.1.1.15), no gene assigned.

Nucleotide Metabolism
- H+ + H2O + 5-Methylcytosine <-> Ammonium + Thymine in the cytosol. 5-Methylcytosine aminohydrolase (EC 3.5.4.1), encoded by fig_6666666_879901_peg_2525.

Polyprenyl Metabolism
- 2-C-methyl-D-erythritol 2,4-cyclodiphosphate + H+ -> 1-hydroxy-2-methyl-2-(E)-butenyl 4-diphosphate + H2O in the cytosol. 2C-methyl-D-erythritol 2,4 cyclodiphosphate dehydratase, encoded by fig_6666666_879901_peg_1418.

1 2 Propanediol Catabolism
- CoA + NAD+ + Propanal <-> H+ + NADH + Propanoyl-CoA in the cytosol. Methylmalonate-semialdehyde dehydrogenase (propanol) (EC 1.2.1.87), encoded by fig_6666666_879901_peg_3084.

Inositol Metabolism
- CoA + Malonate semialdehyde + NAD+ -> Acetyl-CoA + CO2 + NADH in the cytosol. Methylmalonate-semialdehyde dehydrogenase (malonic semialdehyde) (EC 1.2.1.27), encoded by fig_6666666_879901_peg_3084.

Wood Ljungadhl Pathway
- H+ + 5,10-Methylenetetrahydrofolate + 2 NADH + Ferredoxin (oxidized form 4:2) <-> 5-Methyltetrahydrofolate + 2 NAD+ + Ferredoxin (reduced form 4:2) in the cytosol. 5,10-methylenetetrahydrofolate reductase (Ferredoxin) Electron bifurcating, encoded by fig_6666666_879901_peg_3921 and fig_6666666_879901_peg_3922.

Oxidoreduction of electron transfer metabolites
- 4.5 H+ [cytosol] + NADH [cytosol] + Ubiquinone-8 [cytosol] -> NAD+ [cytosol] + Ubiquinol-8 [cytosol] + 3.5 H+ [extracellular space]. NADH dehydrogenase (ubiquinone-8 & 3.5 protons) (EC 1.6.5.3), encoded by fig_6666666_879901_peg_1787.
- H+ + NADPH + Succinyl-CoA <-> CoA + NADP+ + Succinic semialdehyde in the cytosol. Succinyl-coA reductase (NADPH) (EC 1.2.1.76), encoded by fig_6666666_879901_peg_3567.

Nicotinate and nicotinamide metabolism
- H+ + Nicotinate + 5-Phospho-alpha-D-ribose 1-diphosphate -> Nicotinate D-ribonucleotide + Diphosphate in the cytosol. NAPRTase (EC 2.4.2.11), encoded by fig_6666666_879901_peg_2658.

Other
- H+ + Ammonia <-> Ammonium in the cytosol. Ammomnium proton dissociation, spontaneous (no gene).

Biomass and maintenance functions
- ATP + H2O -> ADP + H+ + Phosphate in the cytosol. Nucleoside-triphosphatase (ATP) (EC 3.6.4.9), encoded by fig_6666666_879901_peg_2929 or fig_6666666_879901_peg_3133 or fig_6666666_879901_peg_3149.
- ATP + H2O -> ADP + H+ + Phosphate in the cytosol. ATP maintenance requirement (EC 3.6.1.15, 3.6.1.3, 3.6.1.5), spontaneous (no gene).

Nitrite metabolism
- Nitrate + Reduced thioredoxin -> H2O + Nitrite + Oxidized thioredoxin in the cytosol. NTRARz, encoded by fig_6666666_879901_peg_2300.

ORN transport
- ATP [cytosol] + H2O [cytosol] + Ornithine [extracellular space] -> ADP [cytosol] + H+ [cytosol] + Ornithine [cytosol] + Phosphate [cytosol]. Ornithine transport via ABC system (EC 3.6.3.21), encoded by (fig_6666666_879901_peg_1493 and fig_6666666_879901_peg_25) or (fig_6666666_879901_peg_1216 and fig_6666666_879901_peg_1217 and fig_6666666_879901_peg_1482).

Photorespiration/Glyoxylate Degredation
- H+ + Oxalate -> CO2 + Formate in the cytosol. Oxalate decarboxylase (EC 4.1.1.2), encoded by fig_6666666_879901_peg_2836.

Gluconeogenesis
- H+ + Pyruvate + Lipoamide -> CO2 + S-Acetyldihydrolipoamide in the cytosol. Pyruvate dehydrogenase (lipoamide) (EC 1.2.4.1), encoded by fig_6666666_879901_peg_2773.
- CoA + S-Acetyldihydrolipoamide <-> Acetyl-CoA + Dihydrolipoamide in the cytosol. Pyruvate dehydrogenase (dihydrolipoamide) reversible (EC 2.3.1.12), encoded by fig_6666666_879901_peg_2774.

Homogentisate Pathway
- O2 + L-Phenylalanine + Tetrahydrobiopterin -> H2O + L-Tyrosine + 6,7-Dihydrobiopterin in the cytosol. L-Phenylalanine,tetrahydrobiopterin:oxygen oxidoreductase (4-hydroxylating) Phenylalanine, tyrosine and tryptophan biosynthesis EC:1.14.16.1, encoded by fig_6666666_879901_peg_67.

Respiration
- ATP + Diphosphate -> ADP + Inorganic triphosphate in the cytosol. Polyphosphate kinase, encoded by fig_6666666_879901_peg_1755.

Vitamin B6 metabolism
- O2 + Pyridoxine -> Hydrogen peroxide + Pyridoxal in the cytosol. Pyridoxine oxidase (EC 1.4.3.5), encoded by fig_6666666_879901_peg_1997 or fig_6666666_879901_peg_229.

Pyridoxine Metabolism
- 2 Hydrogen peroxide + Pyridoxamine -> 2 H2O + Ammonium + 0.5 O2 + Pyridoxal in the cytosol. Pyridoxal oxidase (EC 1.4.3.5), encoded by fig_6666666_879901_peg_229.

Raffinose Metabolism
- H2O + Raffinose -> D-Fructose + Melibiose in the cytosol. Raffinose hydrolyzing enzyme (EC 3.2.1.26), encoded by fig_6666666_879901_peg_3765.

Alternate Carbon source
- H2O + Raffinose -> D-Fructose + Melibiose in the periplasm. Raffinose hydrolase (EC 3.2.1.26), encoded by fig_6666666_879901_peg_3765.

Secondary transporters
- H+ [extracellular space] + D-Sorbitol [extracellular space] -> H+ [cytosol] + D-Sorbitol [cytosol]. D sorbitol transport in via proton symport, encoded by fig_6666666_879901_peg_960.

SUCC transport
- ATP [cytosol] + H2O [cytosol] + Succinate [extracellular space] -> ADP [cytosol] + H+ [cytosol] + Phosphate [cytosol] + Succinate [cytosol]. Succinate transport via ABC system, encoded by fig_6666666_879901_peg_328.

Cofactor and Prosthetic Group Metabolism
- Hydrogen peroxide + Reduced thioredoxin -> 2 H2O + Oxidized thioredoxin in the cytosol. Hydrogen peroxide reductase (thioredoxin) (EC 1.11.1.16), encoded by fig_6666666_879901_peg_2764 or fig_6666666_879901_peg_4058 or (fig_6666666_879901_peg_1480 and fig_6666666_879901_peg_2764) or (fig_6666666_879901_peg_2764 and fig_6666666_879901_peg_2925).

Thiamine metabolism
- H2O + Thiamin -> 4-Amino-5-hydroxymethyl-2-methylpyrimidine + 4-Methyl-5-(2-hydroxyethyl)-thiazole + H+ in the cytosol. Thiaminase (EC 3.5.99.2), encoded by fig_6666666_879901_peg_1244 or fig_6666666_879901_peg_2248.

Tryptophan metabolism
- 2-Oxoglutarate + L-Tryptophan <-> L-Glutamate + Indolepyruvate in the cytosol. Tryptophan transaminase (EC 2.6.1.27), encoded by fig_6666666_879901_peg_1319 or fig_6666666_879901_peg_1620 or fig_6666666_879901_peg_3597 or fig_6666666_879901_peg_753.

Aminosugar metabolism
- H2O + UDP-N-acetyl-D-glucosamine -> N-Acetyl-D-mannosamine + H+ + UDP in the cytosol. UDP-N-acetyl-D-glucosamine 2-epimerase (Hydrolysis) (EC 5.1.3.7), no gene assigned.

UREA CYCLE
- 2 H+ + H2O + Urea -> CO2 + 2 Ammonium in the cytosol. Urease (EC 3.5.1.5), encoded by fig_6666666_879901_peg_40 or fig_6666666_879901_peg_45 or (fig_6666666_879901_peg_43 and fig_6666666_879901_peg_44 and fig_6666666_879901_peg_45) or (fig_6666666_879901_peg_40 and fig_6666666_879901_peg_41 and fig_6666666_879901_peg_42 and fig_6666666_879901_peg_43 and fig_6666666_879901_peg_44 and fig_6666666_879901_peg_45 and fig_6666666_879901_peg_46).

Nucleotides and nucleic acids
- 2 H2O + O2 + Urate -> Allantoin + CO2 + Hydrogen peroxide in the cytosol. Uricase (EC 1.7.3.3), encoded by fig_6666666_879901_peg_1177 or fig_6666666_879901_peg_1178 or (fig_6666666_879901_peg_1172 and fig_6666666_879901_peg_3001).

PHB byosynthesis
- Acetoacetyl-CoA + H+ + NADPH <-> (R)-3-Hydroxybutyryl-CoA + NADP+ in the cytosol. Acetoacetyl CoA reductase (EC 1.1.1.36), no gene assigned.

Alternate Carbon and Nitrogen source, Ectoine Metabolism
- L-Aspartate 4-semialdehyde + H2O + NADP+ <-> L-Aspartate + 2 H+ + NADPH in the cytosol. L aspartate semialdehyde dehydrogenase NADP, no gene assigned.